L-leucine biosynthesis in an organism or community that the file does not name
Subsystem of MAGs_co_1157 (ParkinsonLab/ChickenGIT_modeling), a genome-scale metabolic model of an organism or community that the file does not name. It holds 10 reactions and 4 genes.

- NAD + D-erythro-3-Methylmalate -> CO2 + NADH + 2-Oxobutyrate in the cytosol. (2R,3S)-3-methylmalate:NAD+ oxidoreductase (EC 1.1.1.85), encoded by MAGs_co_1157_fna16_25173_26225.
- 2-Oxoglutarate + L-Leucine <-> L-Glutamate + 4MOP in the cytosol. L-Leucine:2-oxoglutarate aminotransferase (EC 2.6.1.42), no gene assigned.
- 2-Oxoglutarate + L-Valine <-> L-Glutamate + 3-Methyl-2-oxobutanoate in the cytosol. L-Valine:2-oxoglutarate aminotransferase (EC 2.6.1.42), no gene assigned.
- 2-Oxoglutarate + L-Isoleucine <-> L-Glutamate + 3MOP in the cytosol. L-Isoleucine:2-oxoglutarate aminotransferase (EC 2.6.1.42), no gene assigned.
- H2O + Acetyl-CoA + 3-Methyl-2-oxobutanoate -> H+ + CoA + 2-Isopropylmalate in the cytosol. acetyl-CoA:3-methyl-2-oxobutanoate C-acetyltransferase (thioester-hydrolysing, carboxymethyl-forming) (EC 2.3.3.13, 4.1.3.12), encoded by MAGs_co_1157_fna16_21889_23403.
- 2-Isopropylmalate <-> H2O + 2-Isopropylmaleate in the cytosol. 2-Isopropylmalate hydro-lyase (EC 4.2.1.33), encoded by MAGs_co_1157_fna16_23402_24658 and MAGs_co_1157_fna16_24665_25147.
- 3-Isopropylmalate <-> H2O + 2-Isopropylmaleate in the cytosol. 3-Isopropylmalate hydro-lyase (EC 4.2.1.33), encoded by MAGs_co_1157_fna16_23402_24658 and MAGs_co_1157_fna16_24665_25147.
- 2-Isopropylmalate <-> 3-Isopropylmalate in the cytosol. 3-isopropylmalate dehydratase (EC 4.2.1.33), encoded by MAGs_co_1157_fna16_23402_24658 and MAGs_co_1157_fna16_24665_25147.
- NAD + 3-Isopropylmalate <-> H+ + NADH + 2-isopropyl-3-oxosuccinate in the cytosol. 3-Isopropylmalate:NAD+ oxidoreductase (EC 1.1.1.85), encoded by MAGs_co_1157_fna16_25173_26225.
- NAD + 3-Isopropylmalate -> CO2 + NADH + 4MOP in the cytosol. 3-isopropylmalate dehydrogenase (EC 1.1.1.85), encoded by MAGs_co_1157_fna16_25173_26225.

Genes: MAGs_co_1157_fna16_25173_26225, MAGs_co_1157_fna16_21889_23403, MAGs_co_1157_fna16_23402_24658, MAGs_co_1157_fna16_24665_25147